SRR9275343.asm1 (Gibbons-Lab/2021_microbiome_course_data): Thiamine metabolism
Organism: an organism or community that the file does not name
4 reactions and 3 genes.
The model file names no subsystems; reactions are grouped by the subsystem or pathway that their identifiers have in BiGG, VMH, KEGG or MetaCyc, so a group may be only a fragment of its pathway.

1. Thiamin phosphatase (THMP), EC 3.1.3.2
   H2O + Thiamin monophosphate → Phosphate + Thiamin  (cytosol)

2. Thiamine diphosphokinase (TMDPK), EC 2.7.6.2
   ATP + Thiamin → AMP + H+ + Thiamine diphosphate  (cytosol)
   Genes: k79_49_6

3. Thiaminase (TMN), EC 3.5.99.2
   H2O + Thiamin → 4-Amino-5-hydroxymethyl-2-methylpyrimidine + 4-Methyl-5-(2-hydroxyethyl)-thiazole + H+  (cytosol)
   Genes: k79_36_97

4. Thiazole synthesis from xylulose (THZSN_1)
   L-Cysteine + 1-deoxy-D-xylulose + Oxidized ferredoxin + L-Tyrosine → 4-Hydroxy-benzyl alcohol + 4-Methyl-5-(2-hydroxyethyl)-thiazole + CO2 + Reduced ferredoxin + H2O + 2 H+ + Ammonium + Pyruvate  (cytosol)
   Genes: k79_5_148